Metabolic pathways - Sporosarcina psychrophila (part 2 of 7)
KEGG pathway spsy01100
Organism: Sporosarcina psychrophila (Prokaryotes > Bacteria > Bacilli > Sporosarcina)
Projected from a reference pathway through KEGG orthologs, so not all of it need apply to this organism.

Gluconeogenesis, oxaloacetate => fructose-6P (module M00003, complete in this genome):
5. 3-Phospho-D-glyceroyl phosphate <=> D-Glyceraldehyde 3-phosphate. D-Glyceraldehyde 3-phosphate + Orthophosphate + NAD+ <=> 3-Phospho-D-glyceroyl phosphate + NADH + H+ (R01061, EC 1.2.1.12, 1.2.1.59). Catalysed by glyceraldehyde 3-phosphate dehydrogenase (phosphorylating): AZE41_04215; glyceraldehyde-3-phosphate dehydrogenase (NAD(P)+) (phosphorylating): AZE41_07760. Alternatively: D-Glyceraldehyde 3-phosphate + Orthophosphate + NADP+ <=> 3-Phospho-D-glyceroyl phosphate + NADPH + H+ (R01063, EC 1.2.1.59). Catalysed by glyceraldehyde-3-phosphate dehydrogenase (NAD(P)+) (phosphorylating): AZE41_07760.
6. D-Glyceraldehyde 3-phosphate <=> Glycerone phosphate (R01015, EC 5.3.1.1). Catalysed by triosephosphate isomerase (TIM): tpiA (AZE41_04225).
7. Glycerone phosphate + D-Glyceraldehyde 3-phosphate <=> D-Fructose 1,6-bisphosphate. D-Fructose 1,6-bisphosphate <=> Glycerone phosphate + D-Glyceraldehyde 3-phosphate (R01068, EC 4.1.2.13). Catalysed by fructose-bisphosphate aldolase, class II: AZE41_19575.
8. D-Fructose 1,6-bisphosphate <=> D-Fructose 6-phosphate. D-Fructose 1,6-bisphosphate + H2O <=> D-Fructose 6-phosphate + Orthophosphate (R00762, EC 3.1.3.11). Catalysed by fructose-1,6-bisphosphatase II: glpX (AZE41_19560).

C5 isoprenoid biosynthesis, non-mevalonate pathway (module M00096, complete in this genome):
1. D-Glyceraldehyde 3-phosphate + Pyruvate <=> 1-Deoxy-D-xylulose 5-phosphate. Pyruvate + D-Glyceraldehyde 3-phosphate <=> 1-Deoxy-D-xylulose 5-phosphate + CO2 (R05636, EC 2.2.1.7). Catalysed by 1-deoxy-D-xylulose-5-phosphate synthase: AZE41_12465.
2. 1-Deoxy-D-xylulose 5-phosphate <=> 2-C-Methyl-D-erythritol 4-phosphate. 2-C-Methyl-D-erythritol 4-phosphate + NADP+ <=> 1-Deoxy-D-xylulose 5-phosphate + NADPH + H+ (R05688, EC 1.1.1.267). Catalysed by 1-deoxy-D-xylulose-5-phosphate reductoisomerase: AZE41_15365.
3. 2-C-Methyl-D-erythritol 4-phosphate <=> 4-(Cytidine 5'-diphospho)-2-C-methyl-D-erythritol. 2-C-Methyl-D-erythritol 4-phosphate + CTP <=> 4-(Cytidine 5'-diphospho)-2-C-methyl-D-erythritol + Diphosphate (R05633, EC 2.7.7.60). Catalysed by 2-C-methyl-D-erythritol 4-phosphate cytidylyltransferase: AZE41_01315.
4. 4-(Cytidine 5'-diphospho)-2-C-methyl-D-erythritol <=> 2-Phospho-4-(cytidine 5'-diphospho)-2-C-methyl-D-erythritol. 4-(Cytidine 5'-diphospho)-2-C-methyl-D-erythritol + ATP <=> 2-Phospho-4-(cytidine 5'-diphospho)-2-C-methyl-D-erythritol + ADP (R05634, EC 2.7.1.148). Catalysed by 4-diphosphocytidyl-2-C-methyl-D-erythritol kinase: ipk (AZE41_21760).
5. 2-Phospho-4-(cytidine 5'-diphospho)-2-C-methyl-D-erythritol <=> 2-C-Methyl-D-erythritol 2,4-cyclodiphosphate. 2-Phospho-4-(cytidine 5'-diphospho)-2-C-methyl-D-erythritol <=> 2-C-Methyl-D-erythritol 2,4-cyclodiphosphate + CMP (R05637, EC 4.6.1.12). Catalysed by 2-C-methyl-D-erythritol 2,4-cyclodiphosphate synthase: AZE41_01320.
6. 2-C-Methyl-D-erythritol 2,4-cyclodiphosphate <=> 1-Hydroxy-2-methyl-2-butenyl 4-diphosphate. 2-C-Methyl-D-erythritol 2,4-cyclodiphosphate + 2 Reduced ferredoxin <=> 1-Hydroxy-2-methyl-2-butenyl 4-diphosphate + H2O + 2 Oxidized ferredoxin (R08689, EC 1.17.7.1). Catalysed by (E)-4-hydroxy-3-methylbut-2-enyl-diphosphate synthase: AZE41_13150. Alternatively: 1-Hydroxy-2-methyl-2-butenyl 4-diphosphate + H2O + Oxidized flavodoxin <=> 2-C-Methyl-D-erythritol 2,4-cyclodiphosphate + Reduced flavodoxin (R10859, EC 1.17.7.3). Catalysed by (E)-4-hydroxy-3-methylbut-2-enyl-diphosphate synthase: AZE41_13150.
7. 1-Hydroxy-2-methyl-2-butenyl 4-diphosphate <=> Isopentenyl diphosphate. 1-Hydroxy-2-methyl-2-butenyl 4-diphosphate + 2 Reduced ferredoxin + 2 H+ <=> Isopentenyl diphosphate + 2 Oxidized ferredoxin + H2O (R05884, EC 1.17.7.4). Catalysed by 4-hydroxy-3-methylbut-2-en-1-yl diphosphate reductase: AZE41_13195.
8. Isopentenyl diphosphate <=> Dimethylallyl diphosphate (R01123, EC 5.3.3.2). Catalysed by isopentenyl-diphosphate Delta-isomerase: AZE41_11245.

Heme biosynthesis, bacteria, glutamyl-tRNA => coproporphyrin III => heme (module M00926, complete in this genome):
1. L-Glutamyl-tRNA(Glu) <=> (S)-4-Amino-5-oxopentanoate. L-Glutamyl-tRNA(Glu) + NADPH + H+ <=> (S)-4-Amino-5-oxopentanoate + tRNA(Glu) + NADP+ (R04109, EC 1.2.1.70). Catalysed by glutamyl-tRNA reductase: AZE41_08555.
2. (S)-4-Amino-5-oxopentanoate <=> 5-Aminolevulinate. 5-Aminolevulinate <=> (S)-4-Amino-5-oxopentanoate (R02272, EC 5.4.3.8). Catalysed by glutamate-1-semialdehyde 2,1-aminomutase: AZE41_03730, AZE41_08580.
3. 5-Aminolevulinate <=> Porphobilinogen. 2 5-Aminolevulinate <=> Porphobilinogen + 2 H2O (R00036, EC 4.2.1.24). Catalysed by porphobilinogen synthase: AZE41_08575.
4. Porphobilinogen <=> Hydroxymethylbilane. 4 Porphobilinogen + H2O <=> Hydroxymethylbilane + 4 Ammonia (R00084, EC 2.5.1.61). Catalysed by hydroxymethylbilane synthase: AZE41_08565.
5. Hydroxymethylbilane <=> Uroporphyrinogen III. Hydroxymethylbilane <=> Uroporphyrinogen III + H2O (R03165, EC 4.2.1.75). Catalysed by uroporphyrinogen-III synthase: AZE41_08570.
6. Uroporphyrinogen III <=> Coproporphyrinogen III. Uroporphyrinogen III <=> Coproporphyrinogen III + 4 CO2 (R03197, EC 4.1.1.37). Catalysed by uroporphyrinogen decarboxylase: AZE41_17415.
7. Coproporphyrinogen III <=> Coproporphyrin III. Coproporphyrinogen III + 3 Oxygen <=> Coproporphyrin III + 3 Hydrogen peroxide (R04178, EC 1.3.3.15). Catalysed by protoporphyrinogen/coproporphyrinogen III oxidase: AZE41_17405.
8. Coproporphyrin III <=> Fe-coproporphyrin III. Fe-coproporphyrin III + 2 H+ <=> Coproporphyrin III + Fe2+ (R11329, EC 4.99.1.9). Catalysed by protoporphyrin/coproporphyrin ferrochelatase: AZE41_17410.
9. Fe-coproporphyrin III <=> Heme. Fe-coproporphyrin III + 2 Hydrogen peroxide <=> Heme + 2 CO2 + 4 H2O (R11522, EC 1.3.98.5). Catalysed by hydrogen peroxide-dependent heme synthase: AZE41_19750.

Lysine biosynthesis, DAP aminotransferase pathway, aspartate => lysine (module M00527, complete in this genome):
1. L-Aspartate <=> 4-Phospho-L-aspartate. Reaction R00480 (AZE41_08115, AZE41_16165, AZE41_21920), as in step 1 of module M00017.
2. 4-Phospho-L-aspartate <=> L-Aspartate 4-semialdehyde. Reaction R02291 (AZE41_15270), as in step 2 of module M00017.
3. L-Aspartate 4-semialdehyde <=> (2S,4S)-4-Hydroxy-2,3,4,5-tetrahydrodipicolinate. L-Aspartate 4-semialdehyde + Pyruvate <=> (2S,4S)-4-Hydroxy-2,3,4,5-tetrahydrodipicolinate + H2O (R10147, EC 4.3.3.7). Catalysed by 4-hydroxy-tetrahydrodipicolinate synthase: AZE41_03370, AZE41_13960, AZE41_15265, AZE41_18805.
4. (2S,4S)-4-Hydroxy-2,3,4,5-tetrahydrodipicolinate <=> 2,3,4,5-Tetrahydrodipicolinate. 2,3,4,5-Tetrahydrodipicolinate + NAD+ + H2O <=> (2S,4S)-4-Hydroxy-2,3,4,5-tetrahydrodipicolinate + NADH + H+ (R04198, EC 1.17.1.8). Catalysed by 4-hydroxy-tetrahydrodipicolinate reductase: AZE41_13420. Alternatively: 2,3,4,5-Tetrahydrodipicolinate + NADP+ + H2O <=> (2S,4S)-4-Hydroxy-2,3,4,5-tetrahydrodipicolinate + NADPH + H+ (R04199, EC 1.17.1.8). Catalysed by 4-hydroxy-tetrahydrodipicolinate reductase: AZE41_13420.
5. 2,3,4,5-Tetrahydrodipicolinate <=> LL-2,6-Diaminoheptanedioate. LL-2,6-Diaminoheptanedioate + 2-Oxoglutarate <=> 2,3,4,5-Tetrahydrodipicolinate + L-Glutamate + H2O (R07613, EC 2.6.1.83). Catalysed by LL-diaminopimelate aminotransferase: AZE41_11550, AZE41_20065.
6. LL-2,6-Diaminoheptanedioate <=> meso-2,6-Diaminoheptanedioate (R02735, EC 5.1.1.7). Catalysed by diaminopimelate epimerase: AZE41_11545.
7. meso-2,6-Diaminoheptanedioate <=> L-Lysine. meso-2,6-Diaminoheptanedioate <=> L-Lysine + CO2 (R00451, EC 4.1.1.20). Catalysed by diaminopimelate decarboxylase: AZE41_13720.

Deoxyribonucleotide biosynthesis, ADP/GDP/CDP/UDP => dATP/dGTP/dCTP/dUTP (module M00053, complete in this genome):
1. ADP <=> dADP. dADP + Thioredoxin disulfide + H2O <=> Thioredoxin + ADP (R02017, EC 1.17.4.1). Catalysed by ribonucleoside-diphosphate reductase alpha chain: AZE41_20280; ribonucleoside-diphosphate reductase beta chain: AZE41_20270.
2. dADP <=> dATP. ATP + dADP <=> ADP + dATP (R01137, EC 2.7.4.6). Catalysed by nucleoside-diphosphate kinase: AZE41_13510.
3. New starting compound: GDP <=> dGDP. dGDP + Thioredoxin disulfide + H2O <=> GDP + Thioredoxin (R02019, EC 1.17.4.1). Catalysed by ribonucleoside-diphosphate reductase alpha chain: AZE41_20280; ribonucleoside-diphosphate reductase beta chain: AZE41_20270.
4. dGDP <=> dGTP. ATP + dGDP <=> ADP + dGTP (R01857, EC 2.7.4.6). Catalysed by nucleoside-diphosphate kinase: AZE41_13510.
5. New starting compound: CDP <=> dCDP. dCDP + Thioredoxin disulfide + H2O <=> Thioredoxin + CDP (R02024, EC 1.17.4.1). Catalysed by ribonucleoside-diphosphate reductase alpha chain: AZE41_20280; ribonucleoside-diphosphate reductase beta chain: AZE41_20270.
6. dCDP <=> dCTP. ATP + dCDP <=> ADP + dCTP (R02326, EC 2.7.4.6). Catalysed by nucleoside-diphosphate kinase: AZE41_13510.
7. New starting compound: UDP <=> dUDP. dUDP + Thioredoxin disulfide + H2O <=> Thioredoxin + UDP (R02018, EC 1.17.4.1). Catalysed by ribonucleoside-diphosphate reductase alpha chain: AZE41_20280; ribonucleoside-diphosphate reductase beta chain: AZE41_20270.
8. dUDP <=> dUTP. ATP + dUDP <=> ADP + dUTP (R02331, EC 2.7.4.6). Catalysed by nucleoside-diphosphate kinase: AZE41_13510.

Siroheme biosynthesis, glutamyl-tRNA => siroheme (module M00846, complete in this genome):
1. L-Glutamyl-tRNA(Glu) <=> (S)-4-Amino-5-oxopentanoate. Reaction R04109 (AZE41_08555), as in step 1 of module M00926.
2. (S)-4-Amino-5-oxopentanoate <=> 5-Aminolevulinate. Reaction R02272 (AZE41_03730, AZE41_08580), as in step 2 of module M00926.
3. 5-Aminolevulinate <=> Porphobilinogen. Reaction R00036 (AZE41_08575), as in step 3 of module M00926.
4. Porphobilinogen <=> Hydroxymethylbilane. Reaction R00084 (AZE41_08565), as in step 4 of module M00926.
5. Hydroxymethylbilane <=> Uroporphyrinogen III. Reaction R03165 (AZE41_08570), as in step 5 of module M00926.
6. Uroporphyrinogen III <=> Precorrin 2. 2 S-Adenosyl-L-methionine + Uroporphyrinogen III <=> 2 S-Adenosyl-L-homocysteine + Precorrin 2 (R03194, EC 2.1.1.107). Catalysed by uroporphyrin-III C-methyltransferase: AZE41_10445.
7. Precorrin 2 <=> Sirohydrochlorin. Precorrin 2 + NAD+ <=> Sirohydrochlorin + NADH + H+ (R03947, EC 1.3.1.76). Catalysed by precorrin-2 dehydrogenase: AZE41_10475.
8. Sirohydrochlorin <=> Siroheme. Siroheme + 2 H+ <=> Fe2+ + Sirohydrochlorin (R02864, EC 4.99.1.4). Catalysed by sirohydrochlorin ferrochelatase: AZE41_10450.

PreQ1 biosynthesis, GTP => 7-Aminomethyl-7-deazaguanine (module M00988, complete in this genome):
1. GTP <=> Formamidopyrimidine nucleoside triphosphate. Reaction R00428 (AZE41_13535), as in step 1 of module M00126.
2. Formamidopyrimidine nucleoside triphosphate <=> 2,5-Diaminopyrimidine nucleoside triphosphate. Reaction R05046 (AZE41_13535), as in step 2 of module M00126.
3. 2,5-Diaminopyrimidine nucleoside triphosphate <=> 2,5-Diamino-6-(5'-triphosphoryl-3',4'-trihydroxy-2'-oxopentyl)-amino-4-oxopyrimidine. Reaction R05048 (AZE41_13535), as in step 3 of module M00126.
4. 2,5-Diamino-6-(5'-triphosphoryl-3',4'-trihydroxy-2'-oxopentyl)-amino-4-oxopyrimidine <=> 7,8-Dihydroneopterin 3'-triphosphate. Reaction R04639 (AZE41_13535), as in step 4 of module M00126.
5. 7,8-Dihydroneopterin 3'-triphosphate <=> 6-Carboxy-5,6,7,8-tetrahydropterin. 7,8-Dihydroneopterin 3'-triphosphate + H2O <=> 6-Carboxy-5,6,7,8-tetrahydropterin + Acetaldehyde + Triphosphate (R09959, EC 4.1.2.50). Catalysed by 6-pyruvoyltetrahydropterin/6-carboxytetrahydropterin synthase: AZE41_09595.
6. 6-Carboxy-5,6,7,8-tetrahydropterin <=> 7-Carboxy-7-carbaguanine. 6-Carboxy-5,6,7,8-tetrahydropterin <=> 7-Carboxy-7-carbaguanine + Ammonia (R10002, EC 4.3.99.3). Catalysed by 7-carboxy-7-deazaguanine synthase: AZE41_09590.
7. 7-Carboxy-7-carbaguanine <=> 7-Cyano-7-carbaguanine. 2 ATP + Ammonia + 7-Carboxy-7-carbaguanine <=> 2 AMP + 2 Diphosphate + 7-Cyano-7-carbaguanine (R09978, EC 6.3.4.20). Catalysed by 7-cyano-7-deazaguanine synthase: AZE41_09600.
8. 7-Cyano-7-carbaguanine <=> 7-Aminomethyl-7-carbaguanine. 7-Aminomethyl-7-carbaguanine + 2 NADP+ <=> 7-Cyano-7-carbaguanine + 2 NADPH + 2 H+ (R07605, EC 1.7.1.13). Catalysed by 7-cyano-7-deazaguanine reductase: AZE41_07950.

Methylcitrate cycle (module M00982, complete in this genome):
1. Oxaloacetate + Propanoyl-CoA <=> 2-Methylcitrate. 2-Methylcitrate + CoA <=> Propanoyl-CoA + Oxaloacetate + H2O (R00931, EC 2.3.3.5). Catalysed by 2-methylcitrate synthase: AZE41_07715.
2. 2-Methylcitrate <=> 2-Methyl-trans-aconitate. Reaction R11263. No gene is listed for this step.
3. 2-Methyl-trans-aconitate <=> (Z)-But-2-ene-1,2,3-tricarboxylate. Reaction R11264. No gene is listed for this step.
Alternative to steps 2-3: 2-Methylcitrate <=> (Z)-But-2-ene-1,2,3-tricarboxylate. 2-Methylcitrate <=> (Z)-But-2-ene-1,2,3-tricarboxylate + H2O (R04424, EC 4.2.1.79). Catalysed by 2-methylcitrate dehydratase: prpD (AZE41_07220).
4. (Z)-But-2-ene-1,2,3-tricarboxylate <=> (2S,3R)-3-Hydroxybutane-1,2,3-tricarboxylate. (2S,3R)-3-Hydroxybutane-1,2,3-tricarboxylate <=> (Z)-But-2-ene-1,2,3-tricarboxylate + H2O (R04425, EC 4.2.1.99). Catalysed by aconitate hydratase A / 2-methylisocitrate dehydratase: AZE41_11145.
5. (2S,3R)-3-Hydroxybutane-1,2,3-tricarboxylate <=> Succinate. (2S,3R)-3-Hydroxybutane-1,2,3-tricarboxylate <=> Pyruvate + Succinate (R00409, EC 4.1.3.30). Catalysed by isocitrate/methylisocitrate lyase: AZE41_17770; methylisocitrate lyase: AZE41_07225.
6. Succinate <=> Fumarate. Quinone + Succinate <=> Hydroquinone + Fumarate (R02164, EC 1.3.5.1). Catalysed by succinate dehydrogenase flavoprotein subunit: sdhA (AZE41_08130); succinate dehydrogenase iron-sulfur subunit: sdhB (AZE41_08135).
7. Fumarate <=> (S)-Malate. (S)-Malate <=> Fumarate + H2O (R01082, EC 4.2.1.2). Catalysed by fumarate hydratase, class I: AZE41_03630; fumarate hydratase, class II: AZE41_02165.
8. (S)-Malate <=> Oxaloacetate. (S)-Malate + NAD+ <=> Oxaloacetate + NADH + H+ (R00342, EC 1.1.1.37). Catalysed by malate dehydrogenase: AZE41_07725, AZE41_20430. Alternatively: (S)-Malate + Quinone <=> Oxaloacetate + Hydroquinone (R00361, EC 1.1.5.4). Catalysed by malate dehydrogenase (quinone): AZE41_00255.

Shikimate pathway, phosphoenolpyruvate + erythrose-4P => chorismate (module M00022, complete in this genome):
1. Phosphoenolpyruvate + D-Erythrose 4-phosphate <=> 2-Dehydro-3-deoxy-D-arabino-heptonate 7-phosphate. Phosphoenolpyruvate + D-Erythrose 4-phosphate + H2O <=> 2-Dehydro-3-deoxy-D-arabino-heptonate 7-phosphate + Orthophosphate (R01826, EC 2.5.1.54). Catalysed by 3-deoxy-7-phosphoheptulonate synthase / chorismate mutase: AZE41_07490.
2. 2-Dehydro-3-deoxy-D-arabino-heptonate 7-phosphate <=> 3-Dehydroquinate. 2-Dehydro-3-deoxy-D-arabino-heptonate 7-phosphate <=> 3-Dehydroquinate + Orthophosphate (R03083, EC 4.2.3.4). Catalysed by 3-dehydroquinate synthase: AZE41_13495.
3. 3-Dehydroquinate <=> 3-Dehydroshikimate. 3-Dehydroquinate <=> 3-Dehydroshikimate + H2O (R03084, EC 4.2.1.10). Catalysed by 3-dehydroquinate dehydratase II: AZE41_12545.
4. 3-Dehydroshikimate <=> Shikimate. Shikimate + NADP+ <=> 3-Dehydroshikimate + NADPH + H+ (R02413, EC 1.1.1.25). Catalysed by shikimate dehydrogenase: AZE41_09030.
5. Shikimate <=> Shikimate 3-phosphate. ATP + Shikimate <=> ADP + Shikimate 3-phosphate (R02412, EC 2.7.1.71). Catalysed by shikimate kinase: AZE41_12605.
6. Shikimate 3-phosphate <=> 5-O-(1-Carboxyvinyl)-3-phosphoshikimate. Phosphoenolpyruvate + Shikimate 3-phosphate <=> Orthophosphate + 5-O-(1-Carboxyvinyl)-3-phosphoshikimate (R03460, EC 2.5.1.19). Catalysed by 3-phosphoshikimate 1-carboxyvinyltransferase: AZE41_11015, AZE41_13475.
7. 5-O-(1-Carboxyvinyl)-3-phosphoshikimate <=> Chorismate. 5-O-(1-Carboxyvinyl)-3-phosphoshikimate <=> Chorismate + Orthophosphate (R01714, EC 4.2.3.5). Catalysed by chorismate synthase: AZE41_13500.

Citrate cycle, first carbon oxidation, oxaloacetate => 2-oxoglutarate (module M00010, complete in this genome):
1. Oxaloacetate + Acetyl-CoA <=> Citrate. Citrate + CoA <=> Acetyl-CoA + H2O + Oxaloacetate (R00351, EC 2.3.3.1, 2.3.3.5). Catalysed by citrate synthase: AZE41_07215, AZE41_17340; 2-methylcitrate synthase: AZE41_07715.
2. Citrate <=> Isocitrate. Citrate <=> cis-Aconitate + H2O (R01325, EC 4.2.1.3). Catalysed by aconitate hydratase A / 2-methylisocitrate dehydratase: AZE41_11145. Then: Isocitrate <=> cis-Aconitate + H2O (R01900, EC 4.2.1.3). Catalysed by aconitate hydratase A / 2-methylisocitrate dehydratase: AZE41_11145. Alternatively: Citrate <=> Isocitrate (R01324, EC 4.2.1.3). Catalysed by aconitate hydratase A / 2-methylisocitrate dehydratase: AZE41_11145.
3. Isocitrate <=> 2-Oxoglutarate. Isocitrate + NADP+ <=> Oxalosuccinate + NADPH + H+ (R01899, EC 1.1.1.42). Catalysed by isocitrate dehydrogenase: AZE41_07720. Then: Oxalosuccinate <=> 2-Oxoglutarate + CO2 (R00268, EC 1.1.1.42). Catalysed by isocitrate dehydrogenase: AZE41_07720. Alternatively: Isocitrate + NADP+ <=> 2-Oxoglutarate + CO2 + NADPH + H+ (R00267, EC 1.1.1.42). Catalysed by isocitrate dehydrogenase: AZE41_07720.

Citrate cycle, second carbon oxidation, 2-oxoglutarate => oxaloacetate (module M00011, complete in this genome):
1. 2-Oxoglutarate + Enzyme N6-(lipoyl)lysine => [Dihydrolipoyllysine-residue succinyltransferase] S-succinyldihydrolipoyllysine. 2-Oxoglutarate + Thiamin diphosphate <=> 3-Carboxy-1-hydroxypropyl-ThPP + CO2 (R00621, EC 1.2.4.2). Catalysed by 2-oxoglutarate dehydrogenase E1 component: AZE41_12150. Then: 3-Carboxy-1-hydroxypropyl-ThPP + Enzyme N6-(lipoyl)lysine <=> [Dihydrolipoyllysine-residue succinyltransferase] S-succinyldihydrolipoyllysine + Thiamin diphosphate (R03316, EC 1.2.4.2). Catalysed by 2-oxoglutarate dehydrogenase E1 component: AZE41_12150. Alternatively: 2-Oxoglutarate + Enzyme N6-(lipoyl)lysine <=> [Dihydrolipoyllysine-residue succinyltransferase] S-succinyldihydrolipoyllysine + CO2 (R01700, EC 1.2.4.2). Catalysed by 2-oxoglutarate dehydrogenase E1 component: AZE41_12150.
2. [Dihydrolipoyllysine-residue succinyltransferase] S-succinyldihydrolipoyllysine => Succinyl-CoA + Enzyme N6-(dihydrolipoyl)lysine. Succinyl-CoA + Enzyme N6-(dihydrolipoyl)lysine <=> CoA + [Dihydrolipoyllysine-residue succinyltransferase] S-succinyldihydrolipoyllysine (R02570, EC 2.3.1.61). Catalysed by 2-oxoglutarate dehydrogenase E2 component (dihydrolipoamide succinyltransferase): AZE41_12145.
3. Enzyme N6-(dihydrolipoyl)lysine <=> Enzyme N6-(lipoyl)lysine. Enzyme N6-(dihydrolipoyl)lysine + NAD+ <=> Enzyme N6-(lipoyl)lysine + NADH + H+ (R07618, EC 1.8.1.4). Catalysed by dihydrolipoyl dehydrogenase: AZE41_12400, AZE41_14005, AZE41_16290.
4. Succinyl-CoA <=> Succinate. ATP + Succinate + CoA <=> ADP + Orthophosphate + Succinyl-CoA (R00405, EC 6.2.1.5). Catalysed by succinyl-CoA synthetase alpha subunit: AZE41_15605; succinyl-CoA synthetase beta subunit: sucC (AZE41_15610). Alternatively: Succinyl-CoA + Acetate <=> Acetyl-CoA + Succinate (R10343, EC 2.8.3.18). Catalysed by succinyl-CoA:acetate CoA-transferase: AZE41_00375.
5. Succinate <=> Fumarate. Reaction R02164 (sdhA, sdhB), as in step 6 of module M00982.
6. Fumarate <=> (S)-Malate. Reaction R01082 (AZE41_03630, AZE41_02165), as in step 7 of module M00982.
7. (S)-Malate <=> Oxaloacetate. Reaction R00342 (AZE41_07725, AZE41_20430), as in step 8 of module M00982. Alternatively: Reaction R00361 (AZE41_00255), as in step 8 of module M00982.

UDP-MurNAc biosynthesis, Fru-6P => UDP-MurNAc (module M00995, complete in this genome):
1. D-Fructose 6-phosphate <=> D-Glucosamine 6-phosphate. L-Glutamine + D-Fructose 6-phosphate <=> L-Glutamate + D-Glucosamine 6-phosphate (R00768, EC 2.6.1.16). Catalysed by glutamine---fructose-6-phosphate transaminase (isomerizing): AZE41_10280.
2. D-Glucosamine 6-phosphate <=> alpha-D-Glucosamine 1-phosphate. alpha-D-Glucosamine 1-phosphate <=> D-Glucosamine 6-phosphate (R02060, EC 5.4.2.10). Catalysed by phosphoglucosamine mutase: AZE41_01715.
3. alpha-D-Glucosamine 1-phosphate <=> N-Acetyl-alpha-D-glucosamine 1-phosphate. Acetyl-CoA + alpha-D-Glucosamine 1-phosphate <=> CoA + N-Acetyl-alpha-D-glucosamine 1-phosphate (R05332, EC 2.3.1.157). Catalysed by bifunctional UDP-N-acetylglucosamine pyrophosphorylase / glucosamine-1-phosphate N-acetyltransferase: glmU (AZE41_21740).
4. N-Acetyl-alpha-D-glucosamine 1-phosphate <=> UDP-N-acetyl-alpha-D-glucosamine. UTP + N-Acetyl-alpha-D-glucosamine 1-phosphate <=> Diphosphate + UDP-N-acetyl-alpha-D-glucosamine (R00416, EC 2.7.7.23). Catalysed by bifunctional UDP-N-acetylglucosamine pyrophosphorylase / glucosamine-1-phosphate N-acetyltransferase: glmU.
5. UDP-N-acetyl-alpha-D-glucosamine <=> UDP-N-acetyl-3-(1-carboxyvinyl)-D-glucosamine. Phosphoenolpyruvate + UDP-N-acetyl-alpha-D-glucosamine <=> UDP-N-acetyl-3-(1-carboxyvinyl)-D-glucosamine + Orthophosphate (R00660, EC 2.5.1.7). Catalysed by UDP-N-acetylglucosamine 1-carboxyvinyltransferase: AZE41_19425, AZE41_19565.
6. UDP-N-acetyl-3-(1-carboxyvinyl)-D-glucosamine <=> UDP-N-acetylmuramate. UDP-N-acetylmuramate + NAD+ <=> UDP-N-acetyl-3-(1-carboxyvinyl)-D-glucosamine + NADH + H+ (R03191, EC 1.3.1.98). Catalysed by UDP-N-acetylmuramate dehydrogenase: murB (AZE41_02370). Alternatively: UDP-N-acetylmuramate + NADP+ <=> UDP-N-acetyl-3-(1-carboxyvinyl)-D-glucosamine + NADPH + H+ (R03192, EC 1.3.1.98). Catalysed by UDP-N-acetylmuramate dehydrogenase: murB.

Pyrimidine degradation, uracil => beta-alanine, thymine => 3-aminoisobutanoate (module M00046, complete in this genome):
1. Uracil <=> 5,6-Dihydrouracil. 5,6-Dihydrouracil + NAD+ <=> Uracil + NADH + H+ (R00977, EC 1.3.1.1). Catalysed by dihydropyrimidine dehydrogenase (NAD+) subunit PreT: AZE41_14360; dihydropyrimidine dehydrogenase (NAD+) subunit PreA: AZE41_14355.
2. 5,6-Dihydrouracil <=> 3-Ureidopropionate. 5,6-Dihydrouracil + H2O <=> 3-Ureidopropionate (R02269, EC 3.5.2.2). Catalysed by dihydropyrimidinase: AZE41_14365.
3. 3-Ureidopropionate <=> beta-Alanine. 3-Ureidopropionate + H2O <=> beta-Alanine + CO2 + Ammonia (R00905, EC 3.5.1.6). Catalysed by beta-ureidopropionase / N-carbamoyl-L-amino-acid hydrolase: AZE41_01160, AZE41_14370, AZE41_18930.
4. New starting compound: Thymine <=> (R)-5,6-Dihydrothymine. (R)-5,6-Dihydrothymine + NAD+ <=> Thymine + NADH + H+ (R11026, EC 1.3.1.1). Catalysed by dihydropyrimidine dehydrogenase (NAD+) subunit PreT: AZE41_14360; dihydropyrimidine dehydrogenase (NAD+) subunit PreA: AZE41_14355.
5. (R)-5,6-Dihydrothymine <=> (R)-3-Ureidoisobutyrate. (R)-5,6-Dihydrothymine + H2O <=> (R)-3-Ureidoisobutyrate (R03055, EC 3.5.2.2). Catalysed by dihydropyrimidinase: AZE41_14365.
6. (R)-3-Ureidoisobutyrate <=> (R)-3-Amino-2-methylpropanoate. (R)-3-Ureidoisobutyrate + H2O <=> (R)-3-Amino-2-methylpropanoate + CO2 + Ammonia (R04666, EC 3.5.1.6). Catalysed by beta-ureidopropionase / N-carbamoyl-L-amino-acid hydrolase: AZE41_01160, AZE41_14370, AZE41_18930.

Glyoxylate cycle (module M00012, complete in this genome):
1. Acetyl-CoA + Oxaloacetate <=> Citrate. Reaction R00351 (AZE41_07215, AZE41_17340, AZE41_07715), as in step 1 of module M00010.
2. Citrate <=> cis-Aconitate. Reaction R01325 (AZE41_11145), as in step 2 of module M00010.
3. cis-Aconitate <=> Isocitrate. Reaction R01900 (AZE41_11145), as in step 2 of module M00010.
4. Isocitrate <=> Glyoxylate. Isocitrate <=> Succinate + Glyoxylate (R00479, EC 4.1.3.1). Catalysed by isocitrate/methylisocitrate lyase: AZE41_17770.
5. Acetyl-CoA + Glyoxylate <=> (S)-Malate. (S)-Malate + CoA <=> Acetyl-CoA + H2O + Glyoxylate (R00472, EC 2.3.3.9). Catalysed by malate synthase: AZE41_17765.
6. (S)-Malate <=> Oxaloacetate. Reaction R00342 (AZE41_07725, AZE41_20430), as in step 8 of module M00982.

Cysteine biosynthesis, methionine => cysteine (module M00609, complete in this genome):
1. L-Methionine <=> S-Adenosyl-L-methionine. Orthophosphate + Diphosphate + S-Adenosyl-L-methionine <=> ATP + L-Methionine + H2O (R00177, EC 2.5.1.6). Catalysed by S-adenosylmethionine synthetase: AZE41_05430.
2. S-Adenosyl-L-methionine <=> S-Adenosyl-L-homocysteine (R10404, EC 2.1.1.-). Catalysed by putative AdoMet-dependent methyltransferase: AZE41_10855.
3. S-Adenosyl-L-homocysteine <=> S-Ribosyl-L-homocysteine. S-Adenosyl-L-homocysteine + H2O <=> S-Ribosyl-L-homocysteine + Adenine (R00194, EC 3.2.2.9). Catalysed by adenosylhomocysteine nucleosidase: AZE41_09005.
4. S-Ribosyl-L-homocysteine <=> L-Homocysteine. S-Ribosyl-L-homocysteine <=> (S)-4,5-Dihydroxypentane-2,3-dione + L-Homocysteine (R01291, EC 4.4.1.21). Catalysed by S-ribosylhomocysteine lyase: AZE41_06750, AZE41_18085.
5. L-Homocysteine <=> L-Cystathionine. O-Acetyl-L-serine + L-Homocysteine <=> L-Cystathionine + Acetate (R10305, EC 2.5.1.134). Catalysed by cystathionine beta-synthase (O-acetyl-L-serine): AZE41_06755.
6. L-Cystathionine <=> L-Cysteine. L-Cystathionine + H2O <=> L-Cysteine + Ammonia + 2-Oxobutanoate (R01001, EC 4.4.1.1). Catalysed by cystathionine gamma-lyase / homocysteine desulfhydrase: AZE41_06760.

Ornithine biosynthesis, glutamate => ornithine (module M00028, complete in this genome):
1. L-Glutamate <=> N-Acetyl-L-glutamate. Acetyl-CoA + L-Glutamate <=> CoA + N-Acetyl-L-glutamate (R00259, EC 2.3.1.1). Catalysed by glutamate N-acetyltransferase / amino-acid N-acetyltransferase: AZE41_05845.
2. N-Acetyl-L-glutamate <=> N-Acetyl-L-glutamate 5-phosphate. ATP + N-Acetyl-L-glutamate <=> ADP + N-Acetyl-L-glutamate 5-phosphate (R02649, EC 2.7.2.8). Catalysed by acetylglutamate kinase: AZE41_05850.
3. N-Acetyl-L-glutamate 5-phosphate <=> N-Acetyl-L-glutamate 5-semialdehyde. N-Acetyl-L-glutamate 5-semialdehyde + Orthophosphate + NADP+ <=> N-Acetyl-L-glutamate 5-phosphate + NADPH + H+ (R03443, EC 1.2.1.38). Catalysed by N-acetyl-gamma-glutamyl-phosphate reductase: AZE41_05840.
4. N-Acetyl-L-glutamate 5-semialdehyde <=> N-Acetylornithine. N-Acetylornithine + 2-Oxoglutarate <=> N-Acetyl-L-glutamate 5-semialdehyde + L-Glutamate (R02283, EC 2.6.1.11). Catalysed by acetylornithine/N-succinyldiaminopimelate aminotransferase: AZE41_05855.
5. N-Acetylornithine <=> L-Ornithine. N-Acetylornithine + L-Glutamate <=> L-Ornithine + N-Acetyl-L-glutamate (R02282, EC 2.3.1.35). Catalysed by glutamate N-acetyltransferase / amino-acid N-acetyltransferase: AZE41_05845.

Guanine ribonucleotide biosynthesis, IMP => GDP,GTP (module M00050, complete in this genome):
1. IMP <=> Xanthosine 5'-phosphate. IMP + NAD+ + H2O <=> Xanthosine 5'-phosphate + NADH + H+ (R01130, EC 1.1.1.205). Catalysed by IMP dehydrogenase: AZE41_21970.
2. Xanthosine 5'-phosphate <=> GMP. ATP + Xanthosine 5'-phosphate + Ammonia <=> AMP + Diphosphate + GMP (R01230, EC 6.3.5.2). Catalysed by GMP synthase (glutamine-hydrolysing): AZE41_03145. Alternatively: ATP + Xanthosine 5'-phosphate + L-Glutamine + H2O <=> AMP + Diphosphate + GMP + L-Glutamate (R01231, EC 6.3.5.2). Catalysed by GMP synthase (glutamine-hydrolysing): AZE41_03145.
3. GMP <=> GDP. ATP + GMP <=> ADP + GDP (R00332, EC 2.7.4.8). Catalysed by guanylate kinase: AZE41_15800.
4. GDP <=> GTP. ATP + GDP <=> ADP + GTP (R00330, EC 2.7.4.6). Catalysed by nucleoside-diphosphate kinase: AZE41_13510.

Pyrimidine ribonucleotide biosynthesis, UMP => UDP/UTP,CDP/CTP (module M00052, complete in this genome):
1. UMP <=> UDP. ATP + UMP <=> ADP + UDP (R00158, EC 2.7.4.22). Catalysed by uridylate kinase: pyrH (AZE41_15385).
2. UDP <=> UTP. ATP + UDP <=> ADP + UTP (R00156, EC 2.7.4.6). Catalysed by nucleoside-diphosphate kinase: AZE41_13510.
3. UTP <=> CTP. ATP + UTP + Ammonia <=> ADP + Orthophosphate + CTP (R00571, EC 6.3.4.2). Catalysed by CTP synthase: AZE41_19590. Alternatively: ATP + UTP + L-Glutamine + H2O <=> ADP + Orthophosphate + CTP + L-Glutamate (R00573, EC 6.3.4.2). Catalysed by CTP synthase: AZE41_19590.
4. CTP <=> CDP. ATP + CDP <=> ADP + CTP (R00570, EC 2.7.4.6). Catalysed by nucleoside-diphosphate kinase: AZE41_13510.

Pantothenate biosynthesis, valine/L-aspartate => pantothenate (module M00119, complete in this genome):
1. L-Valine <=> 3-Methyl-2-oxobutanoic acid. Reaction R01214 (AZE41_06275), as in step 5 of module M00019.
2. 3-Methyl-2-oxobutanoic acid <=> 2-Dehydropantoate. 5,10-Methylenetetrahydrofolate + 3-Methyl-2-oxobutanoic acid + H2O <=> Tetrahydrofolate + 2-Dehydropantoate (R01226, EC 2.1.2.11). Catalysed by 3-methyl-2-oxobutanoate hydroxymethyltransferase: AZE41_13400.
3. 2-Dehydropantoate <=> (R)-Pantoate. (R)-Pantoate + NADP+ <=> 2-Dehydropantoate + NADPH + H+ (R02472, EC 1.1.1.169). Catalysed by 2-dehydropantoate 2-reductase: AZE41_07120, AZE41_11405, AZE41_16075.
4. New starting compound: L-Aspartate <=> beta-Alanine. L-Aspartate <=> beta-Alanine + CO2 (R00489, EC 4.1.1.11). Catalysed by aspartate 1-decarboxylase: AZE41_13390.
5. (R)-Pantoate + beta-Alanine <=> Pantothenate. ATP + (R)-Pantoate + beta-Alanine <=> AMP + Diphosphate + Pantothenate (R02473, EC 6.3.2.1). Catalysed by pantoate--beta-alanine ligase: AZE41_13395.

Pentose phosphate pathway, non-oxidative phase, fructose-6P => ribose-5P (module M00007, complete in this genome):
1. D-Fructose 6-phosphate + D-Glyceraldehyde 3-phosphate <=> D-Erythrose 4-phosphate + D-Xylulose 5-phosphate (R01067, EC 2.2.1.1). Catalysed by transketolase: AZE41_15100.
2. D-Erythrose 4-phosphate + D-Fructose 6-phosphate <=> Sedoheptulose 7-phosphate + D-Glyceraldehyde 3-phosphate. Sedoheptulose 7-phosphate + D-Glyceraldehyde 3-phosphate <=> D-Erythrose 4-phosphate + D-Fructose 6-phosphate (R08575, EC 2.2.1.2). Catalysed by transaldolase: AZE41_19570.
3. Sedoheptulose 7-phosphate + D-Glyceraldehyde 3-phosphate <=> D-Ribose 5-phosphate + D-Xylulose 5-phosphate (R01641, EC 2.2.1.1). Catalysed by transketolase: AZE41_15100.
4. D-Xylulose 5-phosphate <=> D-Ribulose 5-phosphate. D-Ribulose 5-phosphate <=> D-Xylulose 5-phosphate (R01529, EC 5.1.3.1). Catalysed by ribulose-phosphate 3-epimerase: AZE41_15750.
5. D-Ribulose 5-phosphate <=> D-Ribose 5-phosphate. D-Ribose 5-phosphate <=> D-Ribulose 5-phosphate (R01056, EC 5.3.1.6). Catalysed by ribose 5-phosphate isomerase B: AZE41_19505.

Coenzyme A biosynthesis, pantothenate => CoA (module M00120, complete in this genome):
1. Pantothenate <=> D-4'-Phosphopantothenate. ATP + Pantothenate <=> ADP + D-4'-Phosphopantothenate (R03018, EC 2.7.1.33). Catalysed by type III pantothenate kinase: AZE41_21600.
2. D-4'-Phosphopantothenate <=> (R)-4'-Phosphopantothenoyl-L-cysteine. CTP + D-4'-Phosphopantothenate + L-Cysteine <=> CMP + Diphosphate + (R)-4'-Phosphopantothenoyl-L-cysteine (R04231, EC 6.3.2.5). Catalysed by phosphopantothenoylcysteine decarboxylase / phosphopantothenate---cysteine ligase: AZE41_15790.
3. (R)-4'-Phosphopantothenoyl-L-cysteine <=> Pantetheine 4'-phosphate. (R)-4'-Phosphopantothenoyl-L-cysteine <=> Pantetheine 4'-phosphate + CO2 (R03269, EC 4.1.1.36). Catalysed by phosphopantothenoylcysteine decarboxylase / phosphopantothenate---cysteine ligase: AZE41_15790.
4. Pantetheine 4'-phosphate <=> Dephospho-CoA. ATP + Pantetheine 4'-phosphate <=> Diphosphate + Dephospho-CoA (R03035, EC 2.7.7.3). Catalysed by pantetheine-phosphate adenylyltransferase: coaD (AZE41_16125).
5. Dephospho-CoA <=> CoA. ATP + Dephospho-CoA <=> ADP + CoA (R00130, EC 2.7.1.24). Catalysed by dephospho-CoA kinase: AZE41_07755.

Molybdenum cofactor biosynthesis, GTP => molybdenum cofactor (module M00880, complete in this genome):
1. GTP <=> (8S)-3',8-Cyclo-7,8-dihydroguanosine 5'-triphosphate. GTP + S-Adenosyl-L-methionine + Reduced acceptor <=> (8S)-3',8-Cyclo-7,8-dihydroguanosine 5'-triphosphate + 5'-Deoxyadenosine + L-Methionine + Acceptor (R09394, EC 4.1.99.22). Catalysed by GTP 3',8-cyclase: AZE41_20175.
2. (8S)-3',8-Cyclo-7,8-dihydroguanosine 5'-triphosphate <=> Precursor Z. (8S)-3',8-Cyclo-7,8-dihydroguanosine 5'-triphosphate + H2O <=> Precursor Z + Diphosphate (R11372, EC 4.6.1.17). Catalysed by cyclic pyranopterin monophosphate synthase: AZE41_20205.
3. Precursor Z <=> Molybdopterin. Precursor Z + 2 Thiocarboxy-[sulfur-carrier protein] <=> Molybdopterin + 2 Sulfur-carrier protein (R09395, EC 2.8.1.12). Catalysed by molybdopterin synthase catalytic subunit: AZE41_20190.
4. Molybdopterin <=> Adenylated molybdopterin. ATP + Molybdopterin <=> Diphosphate + Adenylated molybdopterin (R09726, EC 2.7.7.75). Catalysed by molybdopterin adenylyltransferase: AZE41_20210.
